Purine metabolism in Spiroplasma litorale
Subsystem of KBase model GCF_001267155.1, a genome-scale metabolic model of Spiroplasma litorale. It holds 36 reactions and 25 genes.
The model file names no subsystems; reactions are grouped by the subsystem or pathway that their identifiers have in BiGG, VMH, KEGG or MetaCyc, so a group may be only a fragment of its pathway.

1. inosine:phosphate alpha-D-ribosyltransferase (rxn01358_c0), EC 2.4.2.1, 2.4.2.15
   Phosphate + Inosine <-> HYXN + Ribose 1-phosphate  (cytosol)
   Genes: SLITO_RS00390
   KEGG R01863

2. IMP:diphosphate phospho-D-ribosyltransferase (rxn00836_c0), EC 2.4.2.8
   PRPP + HYXN -> PPi + H+ + IMP  (cytosol)
   Genes: SLITO_RS04680 and SLITO_RS01725
   KEGG R01132

3. IMP:L-aspartate ligase (GDP-forming) (rxn00838_c0), EC 6.3.4.4
   GTP + L-Aspartate + IMP -> Phosphate + GDP + 2 H+ + Adenylosuccinate  (cytosol)
   Genes: SLITO_RS05600
   KEGG R01135

4. N6-(1,2-dicarboxyethyl)AMP AMP-lyase (fumarate-forming) (rxn00800_c0), EC 4.3.2.2
   Adenylosuccinate <-> AMP + Fumarate  (cytosol)
   Genes: SLITO_RS05595
   KEGG R01083

5. 1-(5'-Phosphoribosyl)-5-amino-4-(N-succinocarboxamide)-imidazole AMP-lyase (rxn03136_c0), EC 4.3.2.2
   SAICAR <-> H+ + Fumarate + AICAR  (cytosol)
   Genes: SLITO_RS05595
   KEGG R04559

6. 10-Formyltetrahydrofolate:5'-phosphoribosyl-5-amino-4-imidazolecarboxamide formyltransferase (rxn03137_c0), EC 2.1.2.3
   10-Formyltetrahydrofolate + AICAR <-> Tetrahydrofolate + FAICAR  (cytosol)
   Genes: SLITO_RS04955
   KEGG R04560

7. 10-Formyltetrahydrofolate:5'-phosphoribosylglycinamide formyltransferase (rxn03004_c0), EC 2.1.2.2
   10-Formyltetrahydrofolate + GAR <-> H+ + Tetrahydrofolate + N-Formyl-GAR  (cytosol)
   Genes: SLITO_RS04960
   KEGG R04325

8. 5'-Phosphoribosylformylglycinamide:L-glutamine amido-ligase (ADP-forming) (rxn03084_c0), EC 6.3.5.3
   H2O + ATP + L-Glutamine + N-Formyl-GAR -> ADP + Phosphate + L-Glutamate + H+ + 5'-Phosphoribosylformylglycinamidine  (cytosol)
   Genes: SLITO_RS04980
   KEGG R04463

9. 2-(Formamido)-N1-(5-phosphoribosyl)acetamidine cyclo-ligase (ADP-forming) (rxn02937_c0), EC 6.3.3.1
   ATP + 5'-Phosphoribosylformylglycinamidine <-> ADP + Phosphate + H+ + AIR  (cytosol)
   Genes: SLITO_RS04965
   KEGG R04208

10. 1-(5-Phospho-D-ribosyl)-5-amino-4-imidazolecarboxylate carboxy-lyase (rxn02938_c0), EC 4.1.1.21
   H+ + 5'-Phosphoribosyl-4-carboxy-5-aminoimidazole <-> CO2 + AIR  (cytosol)
   Genes: (SLITO_RS04990 and SLITO_RS04985) or SLITO_RS04985 or SLITO_RS04990
   KEGG R04209

11. IMP 1,2-hydrolase (decyclizing) (rxn00832_c0), EC 2.1.2.3, 3.5.4.10
   H2O + IMP <-> FAICAR  (cytosol)
   Genes: SLITO_RS04955
   KEGG R01127

12. IMP:NAD+ oxidoreductase (rxn00834_c0), EC 1.1.1.205
   H2O + NAD + IMP <-> NADH + H+ + XMP  (cytosol)
   Genes: SLITO_RS00530
   KEGG R01130

13. Xanthosine-5'-phosphate:L-glutamine amido-ligase (AMP-forming) (rxn00917_c0), EC 6.3.5.2
   H2O + ATP + L-Glutamine + XMP -> PPi + AMP + L-Glutamate + 3 H+ + GMP  (cytosol)
   Genes: SLITO_RS00525
   KEGG R01231

14. inosine-5'-phosphate:NADP+ oxidoreductase (aminating) (rxn00837_c0), EC 1.6.6.8, 1.7.1.7
   NADPH + 2 H+ + GMP -> NADP + NH3 + IMP  (cytosol)
   Genes: SLITO_RS02085
   KEGG R01134

15. ATP:GMP phosphotransferase (rxn00239_c0), EC 2.7.4.8
   ATP + H+ + GMP <-> ADP + GDP  (cytosol)
   Genes: SLITO_RS01015
   KEGG R00332

16. Deoxyinosine:orthophosphate ribosyltransferase (rxn01985_c0), EC 2.4.2.1, 2.4.2.4
   Phosphate + Deoxyinosine <-> HYXN + deoxyribose-1-phosphate  (cytosol)
   Genes: SLITO_RS00390
   KEGG R02748

17. Deoxyadenosine:orthophosphate ribosyltransferase (rxn01859_c0), EC 2.4.2.1
   Phosphate + Deoxyadenosine <-> Adenine + deoxyribose-1-phosphate  (cytosol)
   Genes: SLITO_RS00390
   KEGG R02557

18. AMP:diphosphate phospho-D-ribosyltransferase (rxn00139_c0), EC 2.4.2.7, 2.4.2.8
   PRPP + Adenine -> PPi + AMP + H+  (cytosol)
   Genes: SLITO_RS01995
   KEGG R00190

19. Adenosine:phosphate alpha-D-ribosyltransferase (rxn01138_c0), EC 2.4.2.1
   Phosphate + Adenosine <-> Adenine + Ribose 1-phosphate  (cytosol)
   Genes: SLITO_RS00390
   KEGG R01561

20. guanosine:phosphate alpha-D-ribosyltransferase (rxn01548_c0), EC 2.4.2.1, 2.4.2.15
   Phosphate + Guanosine <-> Guanine + Ribose 1-phosphate  (cytosol)
   Genes: SLITO_RS00390
   KEGG R02147

21. GMP:diphosphate 5-phospho-alpha-D-ribosyltransferase (rxn00915_c0), EC 2.4.2.22, 2.4.2.7, 2.4.2.8
   PRPP + Guanine -> PPi + H+ + GMP  (cytosol)
   Genes: SLITO_RS04680 and SLITO_RS01725
   KEGG R01229

22. Deoxyguanosine:orthophosphate ribosyltransferase (rxn01446_c0), EC 2.4.2.1, 2.4.2.4
   Phosphate + Deoxyguanosine <-> Guanine + deoxyribose-1-phosphate  (cytosol)
   Genes: SLITO_RS00390
   KEGG R01969

23. Xanthosine:orthophosphate ribosyltransferase (rxn01649_c0), EC 2.4.2.-, 2.4.2.1
   Phosphate + Xanthosine <-> XAN + Ribose 1-phosphate  (cytosol)
   Genes: SLITO_RS00390
   KEGG R02297

24. XMP:pyrophosphate phosphoribosyltransferase (rxn01544_c0), EC 2.4.2.22, 2.4.2.8
   PRPP + XAN -> PPi + H+ + XMP  (cytosol)
   Genes: SLITO_RS04680 and SLITO_RS01725
   KEGG R02142

25. ATP:AMP phosphotransferase (rxn00097_c0), EC 2.7.4.3
   ATP + AMP + H+ <-> 2 ADP  (cytosol)
   Genes: SLITO_RS05050
   KEGG R00127

26. 2'-Deoxyguanosine 5'-triphosphate:oxydized-thioredoxin 2'-oxidoreductase (rxn05234_c0), EC 1.17.4.2
   GTP + trdrd -> H2O + dGTP + trdox  (cytosol)
   Genes: SLITO_RS00395
   KEGG R02020

27. rxn04457 (rxn04457_c0)
   5-Hydroxy-2-oxo-4-ureido-2,5-dihydro-1H-imidazole-5-carboxylate -> CO2 + (R)-Allantoin  (cytosol)
   KEGG R06605

28. 5-phosphoribosylamine:diphosphate phospho-alpha-D-ribosyltransferase (glutamate-amidating) (rxn00790_c0), EC 2.4.2.14
   H2O + L-Glutamine + PRPP -> PPi + L-Glutamate + H+ + 5-Phosphoribosylamine  (cytosol)
   Genes: SLITO_RS04970
   KEGG R01072

29. 5-Phospho-D-ribosylamine:glycine ligase (ADP-forming) (rxn02895_c0), EC 6.3.4.13
   ATP + Glycine + 5-Phosphoribosylamine -> ADP + Phosphate + H+ + GAR  (cytosol)
   Genes: SLITO_RS04950
   KEGG R04144

30. ATP:(d)GMP phosphotransferase (rxn01509_c0), EC 2.7.4.12, 2.7.4.8
   ATP + H+ + dGMP <-> ADP + dGDP  (cytosol)
   Genes: SLITO_RS01015
   KEGG R02090

31. 1-(5-Phosphoribosyl)-5-amino-4-carboxyimidazole:L-aspartate ligase (ADP-forming) (rxn03147_c0), EC 6.3.2.6
   ATP + L-Aspartate + 5'-Phosphoribosyl-4-carboxy-5-aminoimidazole -> ADP + Phosphate + H+ + SAICAR  (cytosol)
   Genes: SLITO_RS04975
   KEGG R04591

32. 2'-Deoxyadenosine 5'-diphosphate:oxidized-thioredoxin 2'-oxidoreductase (rxn05231_c0), EC 1.17.4.1
   ADP + trdrd -> H2O + dADP + trdox  (cytosol)
   Genes: SLITO_RS00490 and SLITO_RS00480 and SLITO_RS00485
   KEGG R02017

33. ATP:dAMP phosphotransferase (rxn01127_c0), EC 2.7.4.11, 2.7.4.3
   ATP + H+ + dAMP <-> ADP + dADP  (cytosol)
   Genes: SLITO_RS05050
   KEGG R01547

34. ATP:GTP 3'-diphosphotransferase (rxn00303_c0), EC 2.7.6.5
   ATP + GTP <-> AMP + 2 H+ + Guanosine 5'-triphosphate,3'-diphosphate  (cytosol)
   Genes: SLITO_RS02005
   KEGG R00429

35. 2'-Deoxyguanosine 5'-diphosphate:oxidized-thioredoxin 2'-oxidoreductase (rxn05233_c0), EC 1.17.4.1
   GDP + trdrd -> H2O + dGDP + trdox  (cytosol)
   Genes: SLITO_RS00490 and SLITO_RS00480 and SLITO_RS00485
   KEGG R02019

36. 2'-Deoxyadenosine 5'-triphosphate:oxydized-thioredoxin 2'-oxidoreductase (rxn05232_c0), EC 1.17.4.2
   ATP + trdrd -> H2O + dATP + trdox  (cytosol)
   Genes: SLITO_RS00395
   KEGG R02014

Genes: SLITO_RS04680, SLITO_RS01725, SLITO_RS00390, SLITO_RS05595, SLITO_RS02085, SLITO_RS05050, SLITO_RS04990, SLITO_RS04985, SLITO_RS00525, SLITO_RS00395, SLITO_RS01995, SLITO_RS04970, SLITO_RS05600, SLITO_RS01015, SLITO_RS04975, SLITO_RS04955, SLITO_RS04950, SLITO_RS00490, SLITO_RS00480, SLITO_RS00485, SLITO_RS02005, SLITO_RS04965, SLITO_RS00530, SLITO_RS04980, SLITO_RS04960